Organism: Homo sapiens
Category: Metabolite Pathway / Metabolic

## Description
A triglyceride (TG, triacylglycerol, TAG, or triacylglyceride) is an ester derived from glycerol and three fatty acids. Triglycerides are the main constituents of body fat in humans and other animals, as well as vegetable fat. They are also present in the blood to enable the bidirectional transference of adipose fat and blood glucose from the liver, and are a major component of human skin oils. (Wikipedia) De novo biosynthesis of triglycerides is also known as the phosphatidic acid pathway, and it is mainly associated with the liver and adipose tissue. All membrane-localized enzymes are coloured dark green in the image. First, dihydroxyacetone phosphate (or glycerone phosphate) from glycolysis is used by the cytosolic enzyme glycerol-3-phosphate dehydrogenase [NAD(+)] to synthesize sn-glycerol 3-phosphate. Second, the mitochondrial outer membrane enzyme glycerol-3-phosphate acyltransferase esterifies an acyl-group to the sn-1 position of sn-glycerol 3-phosphate to form 1-acyl-sn-glycerol 3-phosphate (lysophosphatidic acid or LPA). The next three steps are localized to the endoplasmic reticulum membrane. The enzyme 1-acyl-sn-glycerol-3-phosphate acyltransferase converts LPA into phosphatidic acid (1,2-diacyl-sn-glycerol 3-phosphate) by esterifying an acyl-group to the sn-2 position of the glycerol backbone. Next, magnesium-dependent phosphatidate phosphatase catalyzes the conversion of phosphatidic acid into diacylglycerol. Last, the enzyme diacylglycerol O-acyltransferase synthesizes triacylglycerol from diacylglycerol and a fatty acyl-CoA.

## Reactions and transport
1. NADH + Dihydroxyacetone phosphate + Hydrogen Ion => NAD + Glycerol 3-phosphate; catalysed by Glycerol-3-phosphate dehydrogenase [NAD(+)], cytoplasmic (GPD1)
2. Glycerol 3-phosphate + cis-Vaccenoyl-CoA => Coenzyme A + LPA(18:1(11Z)/0:0); catalysed by Glycerol-3-phosphate acyltransferase 1, mitochondrial (GPAM)
3. Meadoyl-CoA + LPA(18:1(11Z)/0:0) => Coenzyme A + PA(18:1(11Z)/20:3(5Z,8Z,11Z)); catalysed by 1-acyl-sn-glycerol-3-phosphate acyltransferase alpha (AGPAT1)
4. Water + PA(18:1(11Z)/20:3(5Z,8Z,11Z)) => DG(18:1(11Z)/20:3(5Z,8Z,11Z)/0:0) + Phosphate; catalysed by Phosphatidate phosphatase LPIN1 (LPIN1)
5. Dihomo-gamma-Linolenoyl-CoA + DG(18:1(11Z)/20:3(5Z,8Z,11Z)/0:0) => Coenzyme A + TG(18:1(11Z)/20:3(5Z,8Z,11Z)/20:3(8Z,11Z,14Z)); catalysed by Diacylglycerol O-acyltransferase 1 (DGAT1)

## Linked pathways
Glycolysis via Dihydroxyacetone phosphate

## Proteins
Glycerol-3-phosphate acyltransferase 1, mitochondrial (GPAM, Q9HCL2); Glycerol-3-phosphate dehydrogenase [NAD(+)], cytoplasmic (GPD1, P21695); 1-acyl-sn-glycerol-3-phosphate acyltransferase alpha (AGPAT1, Q99943); Diacylglycerol O-acyltransferase 1 (DGAT1, O75907); Phosphatidate phosphatase LPIN1 (LPIN1, Q14693)

## Metabolites
Coenzyme A; DG(18:1(11Z)/20:3(5Z,8Z,11Z)/0:0); Dihomo-gamma-Linolenoyl-CoA; Dihydroxyacetone phosphate; Glycerol 3-phosphate; Hydrogen Ion; LPA(18:1(11Z)/0:0); Meadoyl-CoA; NAD; NADH; PA(18:1(11Z)/20:3(5Z,8Z,11Z)); Phosphate; TG(18:1(11Z)/20:3(5Z,8Z,11Z)/20:3(8Z,11Z,14Z)); Water; cis-Vaccenoyl-CoA

## References
PMID 18238778, PMID 21873652, PMID 16214399, PMID 8944226, PMID 24549054, PMID 7772607, PMID 14702039, PMID 17974005

Pathway: De Novo Triacylglycerol Biosynthesis TG(18:1(11Z)/20:3(5Z,8Z,11Z)/20:3(8Z,11Z,14Z)) (SMP0033088, PW033990)